Organism: Mus musculus
Category: Metabolic

Reactions:
1. NADH + Dihydroxyacetone phosphate + Hydrogen Ion => NAD + Glycerol 3-phosphate; catalysed by Glycerol-3-phosphate dehydrogenase [NAD(+)], cytoplasmic (Gpd1)
2. Glycerol 3-phosphate + Erucoyl-CoA => Coenzyme A + LPA(22:1(13Z)/0:0); catalysed by Glycerol-3-phosphate acyltransferase 1, mitochondrial (Gpam)
3. Transport: LPA(22:1(13Z)/0:0) [Mitochondrial Outer Membrane] => LPA(22:1(13Z)/0:0) [Endoplasmic Reticulum Membrane]
4. LPA(22:1(13Z)/0:0) + Erucoyl-CoA => Coenzyme A + PA(22:1(13Z)/22:1(13Z)); catalysed by 1-acyl-sn-glycerol-3-phosphate acyltransferase beta (Agpat2)
5. Water + PA(22:1(13Z)/22:1(13Z)) => DG(22:1(13Z)/22:1(13Z)/0:0) + Phosphate; catalysed by Phosphatidate phosphatase LPIN1 (Lpin1)
6. Clupanodonoyl-CoA + DG(22:1(13Z)/22:1(13Z)/0:0) => Coenzyme A + TG(22:1(13Z)/22:1(13Z)/22:5(7Z,10Z,13Z,16Z,19Z)); catalysed by Diacylglycerol O-acyltransferase 1 (Dgat1)

Linked pathways:
Glycolysis via Dihydroxyacetone phosphate

Proteins:
Diacylglycerol O-acyltransferase 1 (Dgat1, Q9Z2A7); Glycerol-3-phosphate acyltransferase 1, mitochondrial (Gpam, Q61586); Phosphatidate phosphatase LPIN1 (Lpin1, Q91ZP3); 1-acyl-sn-glycerol-3-phosphate acyltransferase beta (Agpat2, Q8K3K7); Glycerol-3-phosphate dehydrogenase [NAD(+)], cytoplasmic (Gpd1, P13707)

Metabolites:
Clupanodonoyl-CoA; Coenzyme A; DG(22:1(13Z)/22:1(13Z)/0:0); Dihydroxyacetone phosphate; Erucoyl-CoA; Glycerol 3-phosphate; Hydrogen Ion; LPA(22:1(13Z)/0:0); NAD; NADH; PA(22:1(13Z)/22:1(13Z)); Phosphate; TG(22:1(13Z)/22:1(13Z)/22:5(7Z,10Z,13Z,16Z,19Z)); Water

Description:
A triglyceride (TG, triacylglycerol, TAG, or triacylglyceride) is an ester derived from glycerol and three fatty acids. Triglycerides are the main constituents of body fat in humans and other animals, as well as vegetable fat. They are also present in the blood to enable the bidirectional transference of adipose fat and blood glucose from the liver, and are a major component of human skin oils (Wikipedia). De novo biosynthesis of triglycerides is also known as the phosphatidic acid pathway, and it is mainly associated with the liver and adipose tissue. All membrane-localized enzymes are coloured dark green in the image. First, dihydroxyacetone phosphate (or glycerone phosphate) from glycolysis is used by the cytosolic enzyme glycerol-3-phosphate dehydrogenase [NAD(+)] to synthesize sn-glycerol 3-phosphate. Second, the mitochondrial outer membrane enzyme glycerol-3-phosphate acyltransferase esterifies an acyl-group to the sn-1 position of sn-glycerol 3-phosphate to form 1-acyl-sn-glycerol 3-phosphate (lysophosphatidic acid or LPA). The next three steps are localized to the endoplasmic reticulum membrane. The enzyme 1-acyl-sn-glycerol-3-phosphate acyltransferase converts LPA into phosphatidic acid (1,2-diacyl-sn-glycerol 3-phosphate) by esterifying an acyl-group to the sn-2 position of the glycerol backbone. Next, magnesium-dependent phosphatidate phosphatase catalyzes the conversion of phosphatidic acid into diacylglycerol. Last, the enzyme diacylglycerol O-acyltransferase synthesizes triacylglycerol from diacylglycerol and a fatty acyl-CoA.

Pathway: De Novo Triacylglycerol Biosynthesis TG(22:1(13Z)/22:1(13Z)/22:5(7Z,10Z,13Z,16Z,19Z)) (SMP0068288, PW069298)